One subsystem of iCEL1314 (WalhoutLab/eFPA), a genome-scale metabolic model of an organism or community that the file does not name: 27 reactions and 26 genes.

1. RC01514, EC 2.7.1.31
   ATP + (R)-Glycerate => ADP + H+ + 3-Phospho-D-glycerate  (cytosol)
   Genes: C13B9.2

2. RC01513, EC 1.1.1.95
   NAD+ + 3-Phospho-D-glycerate <=> H+ + NADH + 3-Phosphohydroxypyruvate  (cytosol)
   Genes: C31C9.2

3. RC04173, EC 2.6.1.52
   L-Glutamate + 3-Phosphohydroxypyruvate <=> 2-Oxoglutarate + O-Phospho-L-serine  (cytosol)
   Genes: F26H9.5

4. RC00582, EC 3.1.3.3
   H2O + O-Phospho-L-serine => Phosphate + L-Serine  (cytosol)
   Genes: Y62E10A.13

5. RC00585, EC 2.6.1.51
   Pyruvate + L-Serine <=> L-Alanine + Hydroxypyruvate  (cytosol)
   Genes: agxt-1

6. RC00220, EC 4.3.1.19
   L-Serine => Pyruvate + Ammonium  (cytosol)
   Genes: K01C8.1 or Y51H7C.9

7. RC01290, EC 4.2.1.22
   L-Serine + L-Homocysteine <=> H2O + L-Cystathionine  (cytosol)
   Genes: cbs-1 or cbs-2

8. RC01001, EC 4.4.1.1
   H2O + L-Cystathionine => Ammonium + 2-Oxobutanoate + L-Cysteine  (cytosol)
   Genes: cbl-1 or cth-1 or cth-2

9. RC00945, EC 2.1.2.1
   L-Serine + 5,6,7,8-Tetrahydrofolate <=> H2O + Glycine + 5,10-Methylenetetrahydrofolate  (cytosol)
   Genes: mel-32

10. RC00366, EC 1.4.3.3
   H2O + O2 + Glycine => Hydrogen peroxide + Ammonium + Glyoxylate  (cytosol)
   Genes: daao-1

11. RC00751, EC 4.1.2.5
   L-Threonine <=> Acetaldehyde + Glycine  (cytosol)
   Genes: R102.4

12. RC06171, EC 4.1.2.5
   L-Allo-threonine <=> Acetaldehyde + Glycine  (cytosol)
   Genes: R102.4

13. RC00996, EC 4.3.1.19
   L-Threonine => Ammonium + 2-Oxobutanoate  (cytosol)
   Genes: K01C8.1 or Y51H7C.9

14. RM00945, EC 2.1.2.1
   L-Serine + 5,6,7,8-Tetrahydrofolate <=> H2O + Glycine + 5,10-Methylenetetrahydrofolate  (mitochondrion)
   Genes: mel-32

15. RM03425, EC 1.4.4.2
   H+ + Glycine + Lipoylprotein <=> CO2 + S-Aminomethyldihydrolipoylprotein  (mitochondrion)
   Genes: gldc-1 and (gcsh-1 or gcsh-2)

16. RM04125, EC 2.1.2.10
   5,6,7,8-Tetrahydrofolate + S-Aminomethyldihydrolipoylprotein <=> Ammonium + 5,10-Methylenetetrahydrofolate + Dihydrolipolprotein  (mitochondrion)
   Genes: gcst-1 and (gcsh-1 or gcsh-2)

17. RM03815, EC 1.8.1.4
   NAD+ + Dihydrolipolprotein <=> NADH + H+ + Lipoylprotein  (mitochondrion)
   Genes: dld-1 and (gcsh-1 or gcsh-2)

18. RM00371, EC 2.3.1.29
   Acetyl-CoA + Glycine <=> CoA + L-2-Amino-3-oxobutanoate  (mitochondrion)
   Genes: T25B9.1

19. RM01465, EC 1.1.1.103
   NAD+ + L-Threonine <=> NADH + H+ + L-2-Amino-3-oxobutanoate  (mitochondrion)
   Genes: F08F3.4

20. RM03758
   H+ + L-2-Amino-3-oxobutanoate => CO2 + Aminoacetone  (mitochondrion)
   Genes: NA

21. RM02529, EC 1.4.3.4
   H2O + O2 + Aminoacetone => Ammonium + Methylglyoxal + Hydrogen peroxide  (mitochondrion)
   Genes: amx-2

22. RM00751, EC 4.1.2.5
   L-Threonine <=> Acetaldehyde + Glycine  (mitochondrion)
   Genes: R102.4

23. RM01025, EC 1.1.99.1
   Choline + FAD <=> Betaine aldehyde + FADH2  (mitochondrion)
   Genes: C34C6.4

24. RM02565, EC 1.2.1.8
   NAD+ + H2O + Betaine aldehyde => NADH + 2 H+ + Glycine betaine  (mitochondrion)
   Genes: alh-9

25. RM02566, EC 1.2.1.8
   H2O + NADP+ + Betaine aldehyde => 2 H+ + NADPH + Glycine betaine  (mitochondrion)
   Genes: alh-9

26. RM00585, EC 2.6.1.51
   Pyruvate + L-Serine <=> L-Alanine + Hydroxypyruvate  (mitochondrion)
   Genes: agxt-1

27. RC02529, EC 1.4.3.4
   H2O + O2 + Aminoacetone => Methylglyoxal + Hydrogen peroxide + Ammonium  (cytosol)
   Genes: amx-2

Genes: C13B9.2, C31C9.2, F26H9.5, Y62E10A.13, agxt-1, K01C8.1, Y51H7C.9, mel-32, gcst-1, gcsh-1, gcsh-2, gldc-1, dld-1, daao-1, cbs-1, cbs-2, cbl-1, cth-1, cth-2, alh-9, C34C6.4, R102.4, T25B9.1, F08F3.4, amx-2, NA

Subsystem: Glycine, serine and threonine metabolism